Organism: Rattus norvegicus
Category: Metabolic

Summary
A triglyceride (TG, triacylglycerol, TAG, or triacylglyceride) is an ester derived from glycerol and three fatty acids. Triglycerides are the main constituents of body fat in humans and other animals, as well as vegetable fat. They are also present in the blood to enable the bidirectional transference of adipose fat and blood glucose from the liver, and are a major component of human skin oils (Wikipedia). De novo biosynthesis of triglycerides is also known as the phosphatidic acid pathway, and it is mainly associated with the liver and adipose tissue. All membrane-localized enzymes are coloured dark green in the image. First, dihydroxyacetone phosphate (or glycerone phosphate) from glycolysis is used by the cytosolic enzyme glycerol-3-phosphate dehydrogenase [NAD(+)] to synthesize sn-glycerol 3-phosphate. Second, the mitochondrial outer membrane enzyme glycerol-3-phosphate acyltransferase esterifies an acyl-group to the sn-1 position of sn-glycerol 3-phosphate to form 1-acyl-sn-glycerol 3-phosphate (lysophosphatidic acid or LPA). The next three steps are localized to the endoplasmic reticulum membrane. The enzyme 1-acyl-sn-glycerol-3-phosphate acyltransferase converts LPA into phosphatidic acid (1,2-diacyl-sn-glycerol 3-phosphate) by esterifying an acyl-group to the sn-2 position of the glycerol backbone. Next, magnesium-dependent phosphatidate phosphatase catalyzes the conversion of phosphatidic acid into diacylglycerol. Last, the enzyme diacylglycerol O-acyltransferase synthesizes triacylglycerol from diacylglycerol and a fatty acyl-CoA.

Reactions
1. NADH + Dihydroxyacetone phosphate + Hydrogen Ion => NAD + Glycerol 3-phosphate; enzyme: Glycerol-3-phosphate dehydrogenase [NAD(+)], cytoplasmic (Gpd1l)
2. Eicosadienoyl-CoA + Glycerol 3-phosphate => Coenzyme A + LPA(20:2(11Z,14Z)/0:0); enzyme: Glycerol-3-phosphate acyltransferase 2, mitochondrial (Gpat2)
3. Transport: LPA(20:2(11Z,14Z)/0:0) [Mitochondrial Outer Membrane] => LPA(20:2(11Z,14Z)/0:0) [Endoplasmic Reticulum Membrane]
4. Dihomo-gamma-Linolenoyl-CoA + LPA(20:2(11Z,14Z)/0:0) => Coenzyme A + PA(20:2(11Z,14Z)/20:3(8Z,11Z,14Z)); enzyme: 1-acylglycerol-3-phosphate O-acyltransferase 1
5. Water + PA(20:2(11Z,14Z)/20:3(8Z,11Z,14Z)) => DG(20:2(11Z,14Z)/20:3(8Z,11Z,14Z)/0:0) + Phosphate; enzyme: Lipin 2
6. DG(20:2(11Z,14Z)/20:3(8Z,11Z,14Z)/0:0) + Erucoyl-CoA => Coenzyme A + TG(20:2(11Z,14Z)/20:3(8Z,11Z,14Z)/22:1(13Z)); enzyme: Diacylglycerol O-acyltransferase (Dgat1)

Linked pathways
Glycolysis via Dihydroxyacetone phosphate

Proteins
Glycerol-3-phosphate dehydrogenase [NAD(+)] (Gpd1l, D3ZAP9); Glycerol-3-phosphate acyltransferase 2, mitochondrial (Gpat2, D3ZI76); 1-acylglycerol-3-phosphate O-acyltransferase 1; Lipin 2; Diacylglycerol O-acyltransferase 1 (Dgat1, Q9ERM3)

Metabolites
Coenzyme A; DG(20:2(11Z,14Z)/20:3(8Z,11Z,14Z)/0:0); Dihomo-gamma-Linolenoyl-CoA; Dihydroxyacetone phosphate; Eicosadienoyl-CoA; Erucoyl-CoA; Glycerol 3-phosphate; Hydrogen Ion; LPA(20:2(11Z,14Z)/0:0); NAD; NADH; PA(20:2(11Z,14Z)/20:3(8Z,11Z,14Z)); Phosphate; TG(20:2(11Z,14Z)/20:3(8Z,11Z,14Z)/22:1(13Z)); Water

Pathway: De Novo Triacylglycerol Biosynthesis TG(20:2(11Z,14Z)/20:3(8Z,11Z,14Z)/22:1(13Z)) (SMP0091779, PW092800)